One subsystem of BiGGr 2763104_3, a genome-scale metabolic model of Escherichia coli O150:H6 (genome 2763104.3): 268 reactions and 9 genes (part 1 of 2).
The model file names no subsystems; reactions are grouped by the subsystem or pathway that their identifiers have in BiGG, VMH, KEGG or MetaCyc, so a group may be only a fragment of its pathway.

1. meso-2,6-Diaminoheptanedioate transport via diffusion (extracellular to periplasm)
   meso-2,6-diaminopimelic acid dizwitterion [extracellular space] ⇌ meso-2,6-diaminopimelic acid dizwitterion [periplasm]
   Genes: EIHJDBNP_02379 or EIHJDBNP_02965 or EIHJDBNP_03495 or EIHJDBNP_04349

2. 3-hydroxycinnamic acid transport via diffusion (extracellular to periplasm)
   trans-3-coumarate [extracellular space] ⇌ trans-3-coumarate [periplasm]
   Genes: EIHJDBNP_02379 or EIHJDBNP_02965 or EIHJDBNP_03495 or EIHJDBNP_04349

3. 3-(3-hydroxyphenyl)propionate transport via diffusion (extracellular to periplasm)
   3-(3-hydroxyphenyl)propanoate [extracellular space] ⇌ 3-(3-hydroxyphenyl)propanoate [periplasm]
   Genes: EIHJDBNP_02965 or EIHJDBNP_03495 or EIHJDBNP_04349 or EIHJDBNP_02379

4. Acetate transport via diffusion (extracellular to periplasm)
   acetate [extracellular space] ⇌ acetate [periplasm]
   Genes: EIHJDBNP_02379 or EIHJDBNP_02965 or EIHJDBNP_03495 or EIHJDBNP_04349

5. acetaldehyde transport via diffusion (extracellular to periplasm)
   acetaldehyde [extracellular space] ⇌ acetaldehyde [periplasm]
   Genes: EIHJDBNP_02379 or EIHJDBNP_02965 or EIHJDBNP_03495 or EIHJDBNP_04349

6. N-acetyl-D-mannosamine transport via diffusion (extracellular to periplasm)
   N-acetyl-D-mannosamine [extracellular space] ⇌ N-acetyl-D-mannosamine [periplasm]
   Genes: EIHJDBNP_04349 or EIHJDBNP_02379 or EIHJDBNP_02965 or EIHJDBNP_03495

7. L-glutamate transport via diffusion (extracellular to periplasm)
   L-glutamate(1-) [extracellular space] ⇌ L-glutamate(1-) [periplasm]
   Genes: EIHJDBNP_02379 or EIHJDBNP_02965 or EIHJDBNP_03495 or EIHJDBNP_04349

8. Glycine transport via diffusion (extracellular to periplasm)
   glycine [extracellular space] ⇌ glycine [periplasm]
   Genes: EIHJDBNP_02379 or EIHJDBNP_02965 or EIHJDBNP_03495 or EIHJDBNP_04349

9. Glyceraldehyde transport via diffusion (extracellular to periplasm)
   D-glyceraldehyde [extracellular space] ⇌ D-glyceraldehyde [periplasm]
   Genes: EIHJDBNP_02379 or EIHJDBNP_02965 or EIHJDBNP_03495 or EIHJDBNP_04349

10. Glycine betaine transport via diffusion (extracellular to periplasm)
   glycine betaine [extracellular space] ⇌ glycine betaine [periplasm]
   Genes: EIHJDBNP_02379 or EIHJDBNP_02965 or EIHJDBNP_03495 or EIHJDBNP_04349

11. glycerol transport via diffusion (extracellular to periplasm)
   glycerol [extracellular space] ⇌ glycerol [periplasm]
   Genes: EIHJDBNP_02379 or EIHJDBNP_02965 or EIHJDBNP_03495 or EIHJDBNP_04349

12. Glycerol-3-phosphate transport via diffusion (extracellular to periplasm)
   sn-glycerol 3-phosphate(2-) [extracellular space] ⇌ sn-glycerol 3-phosphate(2-) [periplasm]
   Genes: EIHJDBNP_02379 or EIHJDBNP_02965 or EIHJDBNP_03495 or EIHJDBNP_04349

13. glycolate transport via diffusion (extracellular to periplasm)
   glycolate [extracellular space] ⇌ glycolate [periplasm]
   Genes: EIHJDBNP_02379 or EIHJDBNP_02965 or EIHJDBNP_03495 or EIHJDBNP_04349

14. GTP transport via diffusion (extracellular to periplasm)
   GTP(4-) [extracellular space] ⇌ GTP(4-) [periplasm]
   Genes: EIHJDBNP_03495 or EIHJDBNP_04349 or EIHJDBNP_02379 or EIHJDBNP_02965

15. proton transport via diffusion (extracellular to periplasm)
   hydron [extracellular space] ⇌ hydron [periplasm]
   Genes: EIHJDBNP_02379 or EIHJDBNP_02965 or EIHJDBNP_03495 or EIHJDBNP_04349

16. hydrogen transport via diffusion (extracellular to periplasm)
   dihydrogen [extracellular space] ⇌ dihydrogen [periplasm]
   Genes: EIHJDBNP_02379 or EIHJDBNP_02965 or EIHJDBNP_03495 or EIHJDBNP_04349

17. H2O transport via diffusion (extracellular to periplasm)
   water [extracellular space] ⇌ water [periplasm]
   Genes: EIHJDBNP_01478 or EIHJDBNP_03466 or EIHJDBNP_02986 or EIHJDBNP_04349 or EIHJDBNP_02379 or EIHJDBNP_03495 or EIHJDBNP_02965

18. 1,5-Diaminopentane transport via diffusion (extracellular to periplasm)
   cadaverine(2+) [extracellular space] ⇌ cadaverine(2+) [periplasm]
   Genes: EIHJDBNP_02379 or EIHJDBNP_02965 or EIHJDBNP_03495 or EIHJDBNP_04349

19. (S)-Propane-1,2-diol transport via diffusion (extracellular to periplasm)
   (S)-propane-1,2-diol [extracellular space] ⇌ (S)-propane-1,2-diol [periplasm]
   Genes: EIHJDBNP_02379 or EIHJDBNP_02965 or EIHJDBNP_03495 or EIHJDBNP_04349

20. 2-dehydro-3-deoxy-D-gluconate transport via diffusion (extracellular to periplasm)
   2-dehydro-3-deoxy-D-gluconate [extracellular space] ⇌ 2-dehydro-3-deoxy-D-gluconate [periplasm]
   Genes: EIHJDBNP_02379 or EIHJDBNP_02965 or EIHJDBNP_03495 or EIHJDBNP_04349

21. D-galacturonate transport via diffusion (extracellular to periplasm)
   aldehydo-D-galacturonate [extracellular space] ⇌ aldehydo-D-galacturonate [periplasm]
   Genes: EIHJDBNP_02379 or EIHJDBNP_02965 or EIHJDBNP_03495 or EIHJDBNP_04349

22. D-galactose transport via diffusion (extracellular to periplasm)
   alpha-D-galactose [extracellular space] ⇌ alpha-D-galactose [periplasm]
   Genes: EIHJDBNP_02379 or EIHJDBNP_02965 or EIHJDBNP_03495 or EIHJDBNP_04349

23. D-galactarte transport via diffusion (extracellular to periplasm)
   galactarate(2-) [extracellular space] ⇌ galactarate(2-) [periplasm]
   Genes: EIHJDBNP_02379 or EIHJDBNP_02965 or EIHJDBNP_03495 or EIHJDBNP_04349

24. D-galactonate transport via diffusion (extracellular to periplasm)
   D-galactonate [extracellular space] ⇌ D-galactonate [periplasm]
   Genes: EIHJDBNP_02379 or EIHJDBNP_02965 or EIHJDBNP_03495 or EIHJDBNP_04349

25. Galactitol transport via diffusion (extracellular to periplasm)
   galactitol [extracellular space] ⇌ galactitol [periplasm]
   Genes: EIHJDBNP_02379 or EIHJDBNP_02965 or EIHJDBNP_03495 or EIHJDBNP_04349

26. D-glucosamine transport via diffusion (extracellular to periplasm)
   2-ammonio-2-deoxy-D-glucopyranose [extracellular space] ⇌ 2-ammonio-2-deoxy-D-glucopyranose [periplasm]
   Genes: EIHJDBNP_02379 or EIHJDBNP_02965 or EIHJDBNP_03495 or EIHJDBNP_04349

27. gamma-butyrobetaine transport via diffusion (extracellular to periplasm)
   4-(trimethylammonio)butanoate [extracellular space] ⇌ 4-(trimethylammonio)butanoate [periplasm]
   Genes: EIHJDBNP_02379 or EIHJDBNP_02965 or EIHJDBNP_03495 or EIHJDBNP_04349

28. Indole transport via diffusion (extracellular to periplasm)
   3H-indole [extracellular space] ⇌ 3H-indole [periplasm]
   Genes: EIHJDBNP_02379 or EIHJDBNP_02965 or EIHJDBNP_03495 or EIHJDBNP_04349

29. L-lactate transport via diffusion (extracellular to periplasm)
   (S)-lactate [extracellular space] ⇌ (S)-lactate [periplasm]
   Genes: EIHJDBNP_02965 or EIHJDBNP_03495 or EIHJDBNP_04349 or EIHJDBNP_02379

30. L-histidine transport via diffusion (extracellular to periplasm)
   L-histidine zwitterion [extracellular space] ⇌ L-histidine zwitterion [periplasm]
   Genes: EIHJDBNP_02379 or EIHJDBNP_02965 or EIHJDBNP_03495 or EIHJDBNP_04349

31. Hexanoate transport via diffusion (extracellular to periplasm)
   hexanoate [extracellular space] ⇌ hexanoate [periplasm]
   Genes: EIHJDBNP_02379 or EIHJDBNP_02965 or EIHJDBNP_03495 or EIHJDBNP_04349

32. Hypoxanthine transport via diffusion (extracellular to periplasm)
   hypoxanthine [extracellular space] ⇌ hypoxanthine [periplasm]
   Genes: EIHJDBNP_04349 or EIHJDBNP_02379 or EIHJDBNP_02965 or EIHJDBNP_03495

33. L-idonate transport via diffusion (extracellular to periplasm)
   L-idonate [extracellular space] ⇌ L-idonate [periplasm]
   Genes: EIHJDBNP_02379 or EIHJDBNP_02965 or EIHJDBNP_03495 or EIHJDBNP_04349

34. L-isoleucine transport via diffusion (extracellular to periplasm)
   L-isoleucine zwitterion [extracellular space] ⇌ L-isoleucine zwitterion [periplasm]
   Genes: EIHJDBNP_02379 or EIHJDBNP_02965 or EIHJDBNP_03495 or EIHJDBNP_04349

35. inositol transport via diffusion (extracellular to periplasm)
   myo-inositol [extracellular space] ⇌ myo-inositol [periplasm]
   Genes: EIHJDBNP_02379 or EIHJDBNP_02965 or EIHJDBNP_03495 or EIHJDBNP_04349

36. potassium transport via diffusion (extracellular to periplasm)
   potassium(1+) [extracellular space] ⇌ potassium(1+) [periplasm]
   Genes: EIHJDBNP_02379 or EIHJDBNP_02965 or EIHJDBNP_03495 or EIHJDBNP_04349

37. D-glucarate transport via diffusion (extracellular to periplasm)
   D-glucarate(2-) [extracellular space] ⇌ D-glucarate(2-) [periplasm]
   Genes: EIHJDBNP_02379 or EIHJDBNP_02965 or EIHJDBNP_03495 or EIHJDBNP_04349

38. D-gluconate transport via diffusion (extracellular to periplasm)
   D-gluconate [extracellular space] ⇌ D-gluconate [periplasm]
   Genes: EIHJDBNP_02379 or EIHJDBNP_02965 or EIHJDBNP_03495 or EIHJDBNP_04349

39. D-glucuronat transport via diffusion (extracellular to periplasm)
   D-glucopyranuronate [extracellular space] ⇌ D-glucopyranuronate [periplasm]
   Genes: EIHJDBNP_02379 or EIHJDBNP_02965 or EIHJDBNP_03495 or EIHJDBNP_04349

40. L-glutamine transport via diffusion (extracellular to periplasm)
   L-glutamine [extracellular space] ⇌ L-glutamine [periplasm]
   Genes: EIHJDBNP_02965 or EIHJDBNP_03495 or EIHJDBNP_04349 or EIHJDBNP_02379

41. oxygen transport via diffusion (extracellular to periplasm)
   dioxygen [extracellular space] ⇌ dioxygen [periplasm]
   Genes: EIHJDBNP_02379 or EIHJDBNP_02965 or EIHJDBNP_03495 or EIHJDBNP_04349

42. Octanoate transport via diffusion (extracellular to periplasm)
   octanoate [extracellular space] ⇌ octanoate [periplasm]
   Genes: EIHJDBNP_02379 or EIHJDBNP_02965 or EIHJDBNP_03495 or EIHJDBNP_04349

43. D-lactate transport via diffusion (extracellular to periplasm)
   (R)-lactate [extracellular space] ⇌ (R)-lactate [periplasm]
   Genes: EIHJDBNP_02379 or EIHJDBNP_02965 or EIHJDBNP_03495 or EIHJDBNP_04349

44. ornithine transport via diffusion (extracellular to periplasm)
   L-ornithinium(1+) [extracellular space] ⇌ L-ornithinium(1+) [periplasm]
   Genes: EIHJDBNP_02379 or EIHJDBNP_02965 or EIHJDBNP_03495 or EIHJDBNP_04349

45. fructoselysine transporter via diffusion (extracellular)
   fructosyllysine(1+) [extracellular space] ⇌ fructosyllysine(1+) [periplasm]
   Genes: EIHJDBNP_02379 or EIHJDBNP_02965 or EIHJDBNP_03495 or EIHJDBNP_04349

46. glucose transport via diffusion (extracellular to periplasm)
   D-glucopyranose [extracellular space] → D-glucopyranose [periplasm]
   Genes: EIHJDBNP_01658

47. L-aspartate transport via diffusion (extracellular to periplasm)
   L-aspartate(1-) [extracellular space] ⇌ L-aspartate(1-) [periplasm]
   Genes: EIHJDBNP_02379 or EIHJDBNP_02965 or EIHJDBNP_03495 or EIHJDBNP_04349

48. L-phenylalanine transport via diffusion (extracellular to periplasm)
   L-phenylalanine zwitterion [extracellular space] ⇌ L-phenylalanine zwitterion [periplasm]
   Genes: EIHJDBNP_02379 or EIHJDBNP_02965 or EIHJDBNP_03495 or EIHJDBNP_04349

49. phosphate transport via diffusion (extracellular to periplasm)
   hydrogenphosphate [extracellular space] ⇌ hydrogenphosphate [periplasm]
   Genes: EIHJDBNP_02379 or EIHJDBNP_02965 or EIHJDBNP_03495 or EIHJDBNP_04349

50. L-rhamnose transport via diffusion (extracellular to periplasm)
   L-rhamnopyranose [extracellular space] ⇌ L-rhamnopyranose [periplasm]
   Genes: EIHJDBNP_02379 or EIHJDBNP_04349 or EIHJDBNP_02965 or EIHJDBNP_03495

51. Lactose transport via diffusion (extracellular to periplasm)
   lactose [extracellular space] ⇌ lactose [periplasm]
   Genes: EIHJDBNP_02379 or EIHJDBNP_02965 or EIHJDBNP_03495 or EIHJDBNP_04349

52. L-leucine transport via diffusion (extracellular to periplasm)
   L-leucine zwitterion [extracellular space] ⇌ L-leucine zwitterion [periplasm]
   Genes: EIHJDBNP_02379 or EIHJDBNP_02965 or EIHJDBNP_03495 or EIHJDBNP_04349

53. L-lysine transport via diffusion (extracellular to periplasm)
   L-lysinium(1+) [extracellular space] ⇌ L-lysinium(1+) [periplasm]
   Genes: EIHJDBNP_02379 or EIHJDBNP_02965 or EIHJDBNP_03495 or EIHJDBNP_04349

54. L-Lyxose transport via diffusion (extracellular to periplasm)
   L-lyxopyranose [extracellular space] ⇌ L-lyxopyranose [periplasm]
   Genes: EIHJDBNP_02379 or EIHJDBNP_02965 or EIHJDBNP_03495 or EIHJDBNP_04349

55. D-mannose transport via diffusion (extracellular to periplasm)
   D-mannopyranose [extracellular space] ⇌ D-mannopyranose [periplasm]
   Genes: EIHJDBNP_02379 or EIHJDBNP_02965 or EIHJDBNP_03495 or EIHJDBNP_04349

56. Mannose 6-phosphate transport via diffusion (extracellular to periplasm)
   alpha-D-mannose 6-phosphate(2-) [extracellular space] ⇌ alpha-D-mannose 6-phosphate(2-) [periplasm]
   Genes: EIHJDBNP_04349 or EIHJDBNP_02379 or EIHJDBNP_02965 or EIHJDBNP_03495

57. melibiose transport via diffusion (extracellular to periplasm)
   melibiose [extracellular space] ⇌ melibiose [periplasm]
   Genes: EIHJDBNP_02379 or EIHJDBNP_02965 or EIHJDBNP_03495 or EIHJDBNP_04349

58. Dimethyl sulfoxide transport via diffusion (extracellular to periplasm)
   dimethyl sulfoxide [extracellular space] ⇌ dimethyl sulfoxide [periplasm]
   Genes: EIHJDBNP_02379 or EIHJDBNP_02965 or EIHJDBNP_03495 or EIHJDBNP_04349

59. D-fructose transport via diffusion (extracellular to periplasm)
   beta-D-fructofuranose [extracellular space] ⇌ beta-D-fructofuranose [periplasm]
   Genes: EIHJDBNP_02379 or EIHJDBNP_02965 or EIHJDBNP_03495 or EIHJDBNP_04349

60. L-fucose transport via diffusion (extracellular to periplasm)
   alpha-L-fucose [extracellular space] ⇌ alpha-L-fucose [periplasm]
   Genes: EIHJDBNP_02379 or EIHJDBNP_02965 or EIHJDBNP_03495 or EIHJDBNP_04349

61. Fumarate transport via diffusion (extracellular to periplasm)
   fumarate(2-) [extracellular space] ⇌ fumarate(2-) [periplasm]
   Genes: EIHJDBNP_02379 or EIHJDBNP_02965 or EIHJDBNP_03495 or EIHJDBNP_04349

62. iron (II) transport via diffusion (extracellular to periplasm)
   iron(2+) [extracellular space] ⇌ iron(2+) [periplasm]
   Genes: EIHJDBNP_03495 or EIHJDBNP_04349 or EIHJDBNP_02379 or EIHJDBNP_02965

63. NMN transport via diffusion (extracellular to periplasm)
   NMN(-) [extracellular space] ⇌ NMN(-) [periplasm]
   Genes: EIHJDBNP_02379 or EIHJDBNP_02965 or EIHJDBNP_03495 or EIHJDBNP_04349

64. nitrite transport via diffusion (extracellular to periplasm)
   nitrite [extracellular space] ⇌ nitrite [periplasm]
   Genes: EIHJDBNP_02379 or EIHJDBNP_02965 or EIHJDBNP_03495 or EIHJDBNP_04349

65. 23cAMP transport via diffusion (extracellular to periplasm)
   2',3'-cyclic AMP(1-) [extracellular space] ⇌ 2',3'-cyclic AMP(1-) [periplasm]
   Genes: EIHJDBNP_02379 or EIHJDBNP_02965 or EIHJDBNP_03495 or EIHJDBNP_04349

66. 23cCMP transport via diffusion (extracellular to periplasm)
   2',3'-cyclic CMP(1-) [extracellular space] ⇌ 2',3'-cyclic CMP(1-) [periplasm]
   Genes: EIHJDBNP_02379 or EIHJDBNP_02965 or EIHJDBNP_03495 or EIHJDBNP_04349

67. 23cUMP transport via diffusion (extracellular to periplasm)
   2',3'-cyclic UMP(1-) [extracellular space] ⇌ 2',3'-cyclic UMP(1-) [periplasm]
   Genes: EIHJDBNP_02379 or EIHJDBNP_02965 or EIHJDBNP_03495 or EIHJDBNP_04349

68. 23cGMP transport via diffusion (extracellular to periplasm)
   2',3'-cyclic GMP(1-) [extracellular space] ⇌ 2',3'-cyclic GMP(1-) [periplasm]
   Genes: EIHJDBNP_02379 or EIHJDBNP_02965 or EIHJDBNP_03495 or EIHJDBNP_04349

69. 3AMP transport via diffusion (extracellular to periplasm)
   3'-AMP(2-) [extracellular space] ⇌ 3'-AMP(2-) [periplasm]
   Genes: EIHJDBNP_02379 or EIHJDBNP_02965 or EIHJDBNP_03495 or EIHJDBNP_04349

70. 3CMP transport via diffusion (extracellular to periplasm)
   3'-CMP(2-) [extracellular space] ⇌ 3'-CMP(2-) [periplasm]
   Genes: EIHJDBNP_02379 or EIHJDBNP_02965 or EIHJDBNP_03495 or EIHJDBNP_04349

71. GDP transport via diffusion (extracellular to periplasm)
   GDP(3-) [extracellular space] ⇌ GDP(3-) [periplasm]
   Genes: EIHJDBNP_02965 or EIHJDBNP_03495 or EIHJDBNP_04349 or EIHJDBNP_02379

72. Trimethylamine transport via diffusion (extracellular to periplasm)
   trimethylammonium [extracellular space] ⇌ trimethylammonium [periplasm]
   Genes: EIHJDBNP_02379 or EIHJDBNP_02965 or EIHJDBNP_03495 or EIHJDBNP_04349

73. Trimethylamine N-oxide transport via diffusion (extracellular to periplasm)
   trimethylamine N-oxide [extracellular space] ⇌ trimethylamine N-oxide [periplasm]
   Genes: EIHJDBNP_02379 or EIHJDBNP_02965 or EIHJDBNP_03495 or EIHJDBNP_04349

74. trehalose transport via diffusion (extracellular to periplasm)
   alpha,alpha-trehalose [extracellular space] ⇌ alpha,alpha-trehalose [periplasm]
   Genes: EIHJDBNP_02379 or EIHJDBNP_02965 or EIHJDBNP_03495 or EIHJDBNP_04349

75. L-tryptophan transport via diffusion (extracellular to periplasm)
   L-tryptophan zwitterion [extracellular space] ⇌ L-tryptophan zwitterion [periplasm]
   Genes: EIHJDBNP_02379 or EIHJDBNP_02965 or EIHJDBNP_03495 or EIHJDBNP_04349

76. Pantothenate transport via diffusion (extracellular to periplasm)
   (R)-pantothenate [extracellular space] ⇌ (R)-pantothenate [periplasm]
   Genes: EIHJDBNP_02379 or EIHJDBNP_02965 or EIHJDBNP_03495 or EIHJDBNP_04349

77. L-tyrosine transport via diffusion (extracellular to periplasm)
   L-tyrosine [extracellular space] ⇌ L-tyrosine [periplasm]
   Genes: EIHJDBNP_02379 or EIHJDBNP_02965 or EIHJDBNP_03495 or EIHJDBNP_04349

78. uracil transport via diffusion (extracellular to periplasm)
   uracil [extracellular space] ⇌ uracil [periplasm]
   Genes: EIHJDBNP_02379 or EIHJDBNP_02965 or EIHJDBNP_03495 or EIHJDBNP_04349

79. Urea transport via diffusion (extracellular to periplasm)
   carbamimidic acid [extracellular space] ⇌ carbamimidic acid [periplasm]
   Genes: EIHJDBNP_02379 or EIHJDBNP_02965 or EIHJDBNP_03495 or EIHJDBNP_04349

80. ethanesulfonate transport via diffusion (extracellular to periplasm)
   ethanesulfonate [extracellular space] ⇌ ethanesulfonate [periplasm]
   Genes: EIHJDBNP_02379 or EIHJDBNP_02965 or EIHJDBNP_03495 or EIHJDBNP_04349

81. butanesulfonate transport via diffusion (extracellular to periplasm)
   butane-1-sulfonate [extracellular space] ⇌ butane-1-sulfonate [periplasm]
   Genes: EIHJDBNP_02379 or EIHJDBNP_02965 or EIHJDBNP_03495 or EIHJDBNP_04349

82. lipoate transport via diffusion (extracellular to periplasm)
   (R)-lipoic acid [extracellular space] ⇌ (R)-lipoic acid [periplasm]
   Genes: EIHJDBNP_03495 or EIHJDBNP_04349 or EIHJDBNP_02965 or EIHJDBNP_02379

83. L-valine transport via diffusion (extracellular to periplasm)
   L-valine zwitterion [extracellular space] ⇌ L-valine zwitterion [periplasm]
   Genes: EIHJDBNP_02379 or EIHJDBNP_02965 or EIHJDBNP_03495 or EIHJDBNP_04349

84. xanthine transport via diffusion (extracellular to periplasm)
   7H-xanthine [extracellular space] ⇌ 7H-xanthine [periplasm]
   Genes: EIHJDBNP_02379 or EIHJDBNP_02965 or EIHJDBNP_03495 or EIHJDBNP_04349

85. D-xylose transport via diffusion (extracellular to periplasm)
   D-xylopyranose [extracellular space] ⇌ D-xylopyranose [periplasm]
   Genes: EIHJDBNP_02379 or EIHJDBNP_02965 or EIHJDBNP_03495 or EIHJDBNP_04349

86. 3-phenylpropionate transport via diffusion (extracellular to periplasm)
   3-phenylpropionate [extracellular space] ⇌ 3-phenylpropionate [periplasm]
   Genes: EIHJDBNP_02379 or EIHJDBNP_02965 or EIHJDBNP_03495 or EIHJDBNP_04349

87. 4-aminobutyrate transport via diffusion (extracellular to periplasm)
   gamma-aminobutyric acid [extracellular space] ⇌ gamma-aminobutyric acid [periplasm]
   Genes: EIHJDBNP_02379 or EIHJDBNP_02965 or EIHJDBNP_03495 or EIHJDBNP_04349

88. Phosphonate transport via diffusion (extracellular to periplasm)
   hydrogenphosphite [extracellular space] ⇌ hydrogenphosphite [periplasm]
   Genes: EIHJDBNP_02379 or EIHJDBNP_02965 or EIHJDBNP_03495 or EIHJDBNP_04349

89. beta D-galactose transport via diffusion (extracellular to periplasm)
   beta-D-galactose [extracellular space] ⇌ beta-D-galactose [periplasm]
   Genes: EIHJDBNP_04349 or EIHJDBNP_02379 or EIHJDBNP_02965 or EIHJDBNP_03495

90. putrescine transport via diffusion (extracellular to periplasm)
   1,4-butanediammonium [extracellular space] ⇌ 1,4-butanediammonium [periplasm]
   Genes: EIHJDBNP_02379 or EIHJDBNP_02965 or EIHJDBNP_03495 or EIHJDBNP_04349

91. pyruvate transport via diffusion (extracellular to periplasm)
   pyruvate [extracellular space] ⇌ pyruvate [periplasm]
   Genes: EIHJDBNP_02379 or EIHJDBNP_02965 or EIHJDBNP_03495 or EIHJDBNP_04349

92. sulfoaceate transport via diffusion (extracellular to periplasm)
   sulfonatoacetate [extracellular space] ⇌ sulfonatoacetate [periplasm]
   Genes: EIHJDBNP_03495 or EIHJDBNP_04349 or EIHJDBNP_02379 or EIHJDBNP_02965

93. D-serine transport via diffusion (extracellular to periplasm)
   D-serine [extracellular space] ⇌ D-serine [periplasm]
   Genes: EIHJDBNP_02379 or EIHJDBNP_02965 or EIHJDBNP_03495 or EIHJDBNP_04349

94. L-serine transport via diffusion (extracellular to periplasm)
   L-serine [extracellular space] ⇌ L-serine [periplasm]
   Genes: EIHJDBNP_02379 or EIHJDBNP_02965 or EIHJDBNP_03495 or EIHJDBNP_04349

95. nitric oxide transport via diffusion (extracellular to periplasm)
   nitric oxide [extracellular space] ⇌ nitric oxide [periplasm]
   Genes: EIHJDBNP_02379 or EIHJDBNP_02965 or EIHJDBNP_03495 or EIHJDBNP_04349

96. nitrious oxide transport via diffusion (extracellular to periplasm)
   dinitrogen oxide [extracellular space] ⇌ dinitrogen oxide [periplasm]
   Genes: EIHJDBNP_02379 or EIHJDBNP_02965 or EIHJDBNP_03495 or EIHJDBNP_04349

97. phenethylamine transport via diffusion (extracellular to periplasm)
   2-phenylethanaminium [extracellular space] ⇌ 2-phenylethanaminium [periplasm]
   Genes: EIHJDBNP_02379 or EIHJDBNP_02965 or EIHJDBNP_03495 or EIHJDBNP_04349

98. phenethylacetaldehyde transport via diffusion (extracellular to periplasm)
   phenylacetaldehyde [extracellular space] ⇌ phenylacetaldehyde [periplasm]
   Genes: EIHJDBNP_02379 or EIHJDBNP_02965 or EIHJDBNP_03495 or EIHJDBNP_04349

99. N-acetyl-D-galactosamine 1-phosphate transport via diffusion (extracellular to periplasm)
   N-acetyl-alpha-D-galactosamine 1-phosphate(2-) [extracellular space] ⇌ N-acetyl-alpha-D-galactosamine 1-phosphate(2-) [periplasm]
   Genes: EIHJDBNP_02379 or EIHJDBNP_02965 or EIHJDBNP_03495 or EIHJDBNP_04349

100. N-acetyl-D-galactosamine transport via diffusion (extracellular to periplasm)
   N-acetyl-alpha-D-galactosamine [extracellular space] ⇌ N-acetyl-alpha-D-galactosamine [periplasm]
   Genes: EIHJDBNP_02379 or EIHJDBNP_02965 or EIHJDBNP_03495 or EIHJDBNP_04349

101. D-glucuronate 1-phosphate transport via diffusion (extracellular to periplasm)
   1-phosphonato-alpha-D-glucuronate(3-) [extracellular space] ⇌ 1-phosphonato-alpha-D-glucuronate(3-) [periplasm]
   Genes: EIHJDBNP_02379 or EIHJDBNP_02965 or EIHJDBNP_03495 or EIHJDBNP_04349

102. UDP-D-glucuronate transport via diffusion (extracellular to periplasm)
   UDP-alpha-D-glucuronate(3-) [extracellular space] ⇌ UDP-alpha-D-glucuronate(3-) [periplasm]
   Genes: EIHJDBNP_02379 or EIHJDBNP_02965 or EIHJDBNP_03495 or EIHJDBNP_04349

103. isethionate transport via diffusion (extracellular to periplasm)
   isethionate [extracellular space] ⇌ isethionate [periplasm]
   Genes: EIHJDBNP_02379 or EIHJDBNP_02965 or EIHJDBNP_03495 or EIHJDBNP_04349

104. UDPglucose transport via diffusion (extracellular to periplasm)
   UDP-alpha-D-glucose(2-) [extracellular space] ⇌ UDP-alpha-D-glucose(2-) [periplasm]
   Genes: EIHJDBNP_02379 or EIHJDBNP_02965 or EIHJDBNP_03495 or EIHJDBNP_04349

105. UDPgalactose transport via diffusion (extracellular to periplasm)
   UDP-alpha-D-galactose(2-) [extracellular space] ⇌ UDP-alpha-D-galactose(2-) [periplasm]
   Genes: EIHJDBNP_02965 or EIHJDBNP_03495 or EIHJDBNP_04349 or EIHJDBNP_02379

106. N-acetyl-D-glucosamine 1-phosphate transport via diffusion (extracellular to periplasm)
   N-acetyl-alpha-D-glucosamine 1-phosphate(2-) [extracellular space] ⇌ N-acetyl-alpha-D-glucosamine 1-phosphate(2-) [periplasm]
   Genes: EIHJDBNP_02379 or EIHJDBNP_02965 or EIHJDBNP_03495 or EIHJDBNP_04349

107. UDP-N-acetyl-D-glucosamine transport via diffusion (extracellular to periplasm)
   UDP-N-acetyl-alpha-D-glucosamine(2-) [extracellular space] ⇌ UDP-N-acetyl-alpha-D-glucosamine(2-) [periplasm]
   Genes: EIHJDBNP_02379 or EIHJDBNP_02965 or EIHJDBNP_03495 or EIHJDBNP_04349

108. UDP-N-acetyl-D-galactosamine transport via diffusion (extracellular to periplasm)
   UDP-N-acetyl-alpha-D-galactosamine(2-) [extracellular space] ⇌ UDP-N-acetyl-alpha-D-galactosamine(2-) [periplasm]
   Genes: EIHJDBNP_02379 or EIHJDBNP_02965 or EIHJDBNP_03495 or EIHJDBNP_04349

109. Cyanide transport via diffusion (extracellular to periplasm)
   hydrogen cyanide [extracellular space] ⇌ hydrogen cyanide [periplasm]
   Genes: EIHJDBNP_02379 or EIHJDBNP_02965 or EIHJDBNP_03495 or EIHJDBNP_04349

110. sulfite transport via diffusion (extracellular to periplasm)
   sulfite [extracellular space] ⇌ sulfite [periplasm]
   Genes: EIHJDBNP_02379 or EIHJDBNP_02965 or EIHJDBNP_03495 or EIHJDBNP_04349

111. Thiocyanate transport via diffusion (extracellular to periplasm)
   thiocyanate [extracellular space] ⇌ thiocyanate [periplasm]
   Genes: EIHJDBNP_02379 or EIHJDBNP_02965 or EIHJDBNP_03495 or EIHJDBNP_04349

112. L-methionine S-oxide diffusion (extracellular)
   L-methionine (S)-S-oxide [extracellular space] ⇌ L-methionine (S)-S-oxide [periplasm]
   Genes: EIHJDBNP_02379 or EIHJDBNP_02965 or EIHJDBNP_03495 or EIHJDBNP_04349

113. L-methionine R-oxide diffusion (extracellular)
   L-methionine (R)-S-oxide [extracellular space] ⇌ L-methionine (R)-S-oxide [periplasm]
   Genes: EIHJDBNP_02379 or EIHJDBNP_02965 or EIHJDBNP_03495 or EIHJDBNP_04349

114. 3UMP transport via diffusion (extracellular to periplasm)
   3'-UMP(2-) [extracellular space] ⇌ 3'-UMP(2-) [periplasm]
   Genes: EIHJDBNP_02379 or EIHJDBNP_02965 or EIHJDBNP_03495 or EIHJDBNP_04349

115. methanesulfonate transport via diffusion (extracellular to periplasm)
   methanesulfonate [extracellular space] ⇌ methanesulfonate [periplasm]
   Genes: EIHJDBNP_02379 or EIHJDBNP_02965 or EIHJDBNP_03495 or EIHJDBNP_04349

116. 3GMP transport via diffusion (extracellular to periplasm)
   guanosine 3'-monophosphate(2-) [extracellular space] ⇌ guanosine 3'-monophosphate(2-) [periplasm]
   Genes: EIHJDBNP_02379 or EIHJDBNP_02965 or EIHJDBNP_03495 or EIHJDBNP_04349

117. sulfate transport via diffusion (extracellular to periplasm)
   sulfate [extracellular space] ⇌ sulfate [periplasm]
   Genes: EIHJDBNP_02379 or EIHJDBNP_02965 or EIHJDBNP_03495 or EIHJDBNP_04349

118. dopamine transport via diffusion (extracellular to periplasm)
   dopaminium(1+) [extracellular space] ⇌ dopaminium(1+) [periplasm]
   Genes: EIHJDBNP_02379 or EIHJDBNP_02965 or EIHJDBNP_03495 or EIHJDBNP_04349

119. 4-hydroxyphenylacetaldehyde transport via diffusion (extracellular to periplasm)
   (4-hydroxyphenyl)acetaldehyde [extracellular space] ⇌ (4-hydroxyphenyl)acetaldehyde [periplasm]
   Genes: EIHJDBNP_02379 or EIHJDBNP_02965 or EIHJDBNP_03495 or EIHJDBNP_04349

120. spermidine transport via diffusion (extracellular to periplasm)
   spermidine(3+) [extracellular space] ⇌ spermidine(3+) [periplasm]
   Genes: EIHJDBNP_04349 or EIHJDBNP_02379 or EIHJDBNP_02965 or EIHJDBNP_03495

121. ethanolamine transport via diffusion (extracellular)
   ethanolaminium(1+) [extracellular space] ⇌ ethanolaminium(1+) [periplasm]
   Genes: EIHJDBNP_02379 or EIHJDBNP_02965 or EIHJDBNP_03495 or EIHJDBNP_04349

122. glycerophosphserine transport via diffusion (extracellular to periplasm)
   sn-glycero-3-phosphoserine(1-) [extracellular space] ⇌ sn-glycero-3-phosphoserine(1-) [periplasm]
   Genes: EIHJDBNP_02379 or EIHJDBNP_02965 or EIHJDBNP_03495 or EIHJDBNP_04349

123. succinate transport via diffusion (extracellular to periplasm)
   succinate(2-) [extracellular space] ⇌ succinate(2-) [periplasm]
   Genes: EIHJDBNP_02379 or EIHJDBNP_02965 or EIHJDBNP_03495 or EIHJDBNP_04349

124. sucrose transport transport via diffusion (extracellular to periplasm)
   sucrose [extracellular space] ⇌ sucrose [periplasm]
   Genes: EIHJDBNP_02379 or EIHJDBNP_02965 or EIHJDBNP_03495 or EIHJDBNP_04349

125. Glycerol-2-phosphate transport via diffusion (extracellular to periplasm)
   glycerol 2-phosphate(2-) [extracellular space] ⇌ glycerol 2-phosphate(2-) [periplasm]
   Genes: EIHJDBNP_02379 or EIHJDBNP_02965 or EIHJDBNP_03495 or EIHJDBNP_04349

126. phospho-L-serine transport via diffusion (extracellular to periplasm)
   O-phosphonato-L-serine(2-) [extracellular space] ⇌ O-phosphonato-L-serine(2-) [periplasm]
   Genes: EIHJDBNP_02379 or EIHJDBNP_02965 or EIHJDBNP_03495 or EIHJDBNP_04349

127. Tartrate transport via diffusion (extracellular to periplasm)
   L-tartrate(2-) [extracellular space] ⇌ L-tartrate(2-) [periplasm]
   Genes: EIHJDBNP_02379 or EIHJDBNP_02965 or EIHJDBNP_03495 or EIHJDBNP_04349

128. Ribose 5-phosphate transport via diffusion (extracellular to periplasm)
   D-ribofuranose 5-phosphate(2-) [extracellular space] ⇌ D-ribofuranose 5-phosphate(2-) [periplasm]
   Genes: EIHJDBNP_02379 or EIHJDBNP_02965 or EIHJDBNP_03495 or EIHJDBNP_04349

129. phospho-L-threonine transport via diffusion (extracellular to periplasm)
   O-phosphonato-L-threonine(2-) [extracellular space] ⇌ O-phosphonato-L-threonine(2-) [periplasm]
   Genes: EIHJDBNP_02379 or EIHJDBNP_02965 or EIHJDBNP_03495 or EIHJDBNP_04349

130. phopho-L-tyrosine transport via diffusion (extracellular to periplasm)
   O(4)-phosphonatotyrosine(2-) [extracellular space] ⇌ O(4)-phosphonatotyrosine(2-) [periplasm]
   Genes: EIHJDBNP_02379 or EIHJDBNP_02965 or EIHJDBNP_03495 or EIHJDBNP_04349

131. taurine transport via diffusion (extracellular to periplasm)
   taurine [extracellular space] ⇌ taurine [periplasm]
   Genes: EIHJDBNP_02379 or EIHJDBNP_02965 or EIHJDBNP_03495 or EIHJDBNP_04349

132. L-threonine transport via diffusion (extracellular to periplasm)
   L-threonine zwitterion [extracellular space] ⇌ L-threonine zwitterion [periplasm]
   Genes: EIHJDBNP_02379 or EIHJDBNP_02965 or EIHJDBNP_03495 or EIHJDBNP_04349

133. thymidine transport via diffusion (extracellular to periplasm)
   thymidine [extracellular space] ⇌ thymidine [periplasm]
   Genes: EIHJDBNP_02379 or EIHJDBNP_02965 or EIHJDBNP_03495 or EIHJDBNP_04349

134. citrate transport via diffusion (extracellular to periplasm)
   citrate(3-) [extracellular space] ⇌ citrate(3-) [periplasm]
   Genes: EIHJDBNP_02379 or EIHJDBNP_02965 or EIHJDBNP_03495 or EIHJDBNP_04349

Subsystem: Transport, Outer Membrane Porin